Xylene degradation in Lactobacillus casei (strain Zhang)
Subsystem of Path2Models BMID000000141192, a genome-scale metabolic model of Lactobacillus casei (strain Zhang). It holds 2 reactions and 2 genes.
The model assigns no subsystems; reactions are grouped by the KEGG pathway of their KEGG reaction, so a group may be only a fragment of its pathway. Arrows are two-way because the pipeline did not curate directions.

- H(+) + NADH(2-) + acetyl-CoA(4-) <-> CoA + acetaldehyde + NAD(+) in the intracellular. acetaldehyde:NAD+ oxidoreductase (CoA-acetylating) (EC 1.2.1.10), encoded by LCAZH_0718.
- 2-Hydroxy-5-methyl-cis,cis-muconate <-> 5-methyl-2-oxo-3-hexene-1,6-dioate in the intracellular. 2-Hydroxy-5-methyl-cis,cis-muconate 2-Oxo-5-methyl-cis-muconate isomerase (EC 5.3.2.-), encoded by LCAZH_1490.